KBase model GCF_000832985.1: Porphyrin and chlorophyll metabolism
Organism: Priestia megaterium NBRC 15308 = ATCC 14581
38 reactions and 32 genes.
The model file names no subsystems; reactions are grouped by the subsystem or pathway that their identifiers have in BiGG, VMH, KEGG or MetaCyc, so a group may be only a fragment of its pathway.

1. Uroporphyrinogen I carboxy-lyase, EC 4.1.1.37
   4 H+ + UroporphyrinogenI <-> 4 CO2 + CoproporphyrinogenI  (cytosol)
   Genes: BG04_RS14480

2. S-Adenosyl-L-methionine:precorrin-4 C20-methyltransferase, EC 2.1.1.130
   S-Adenosyl-L-methionine + Precorrin 2 <-> S-Adenosyl-homocysteine + H+ + Precorrin 3A  (cytosol)
   Genes: BG04_RS24950

3. cobalt-precorrin-4 methyltransferase, EC 2.1.1.133
   S-Adenosyl-L-methionine + Cobalt-precorrin 4 <-> S-Adenosyl-homocysteine + H+ + Cobalt-precorrin 5  (cytosol)
   Genes: BG04_RS24945

4. S-adenosyl-L-methionine:precorrin-4 C11 methyltransferase, EC 2.1.1.133
   S-Adenosyl-L-methionine + Precorrin 4 <-> S-Adenosyl-homocysteine + H+ + Precorrin 5  (cytosol)
   Genes: BG04_RS24945

5. S-Adenosyl-L-methionine:precorrin-3B C17-methyltransferase, EC 2.1.1.131
   S-Adenosyl-L-methionine + Precorrin 3B <-> S-Adenosyl-homocysteine + 2 H+ + Precorrin 4  (cytosol)
   Genes: BG04_RS24980

6. precorrin-3B C17-methyltransferase, EC 2.1.1.131
   S-Adenosyl-L-methionine + Cobalt-precorrin 3 <-> S-Adenosyl-homocysteine + Cobalt-precorrin 4  (cytosol)
   Genes: BG04_RS24980

7. 5-aminolevulinate hydro-lyase (adding 5-aminolevulinate and cyclizing; porphobilinogen-forming), EC 4.2.1.24
   2 5-Aminolevulinate -> 2 H2O + H+ + Porphobilinogen  (cytosol)
   Genes: BG04_RS08465

8. porphobilinogen:(4-[2-carboxyethyl]-3-[carboxymethyl]pyrrol-2-yl)methyltransferase (hydrolysing), EC 2.5.1.61, 4.3.1.8
   H2O + 4 Porphobilinogen -> 4 NH3 + Hydroxymethylbilane  (cytosol)
   Genes: BG04_RS08475

9. Hydroxymethylbilane hydro-lyase(cyclizing), EC 4.2.1.75
   Hydroxymethylbilane <-> H2O + UroporphyrinogenIII  (cytosol)
   Genes: BG04_RS08470

10. Uroporphyrinogen-III carboxy-lyase, EC 4.1.1.37
   4 H+ + UroporphyrinogenIII <-> 4 CO2 + CoproporphyrinogenIII  (cytosol)
   Genes: BG04_RS14480

11. coproporphyrinogen-III:S-adenosyl-L-methionine oxidoreductase(decarboxylating), EC 1.3.98.3, 1.3.99.22
   2 S-Adenosyl-L-methionine + CoproporphyrinogenIII <-> 2 CO2 + 2 L-Methionine + ProtoporphyrinogenIX + 2 5'-Deoxyadenosine  (cytosol)
   Genes: BG04_RS14340

12. Coproporphyrinogen:oxygen oxidoreductase(decarboxylating), EC 1.3.3.3
   O2 + 2 H+ + CoproporphyrinogenIII <-> 2 H2O + 2 CO2 + ProtoporphyrinogenIX  (cytosol)
   Genes: BG04_RS07915

13. Protoporphyrinogen-IX:oxygen oxidoreductase, EC 1.3.3.4
   3 O2 + 2 ProtoporphyrinogenIX <-> 6 H2O + 2 Protoporphyrin  (cytosol)
   Genes: BG04_RS04700 and BG04_RS14490

14. protoheme ferro-lyase (protoporphyrin-forming), EC 4.99.1.1
   Protoporphyrin + Fe2+ <-> Heme + 2 H+  (cytosol)
   Genes: BG04_RS14485

15. protoheme IX farnesyltransferase, EC 2.5.1.-
   H2O + Heme + Farnesyldiphosphate <-> PPi + H+ + hemeO  (cytosol)
   Genes: BG04_RS21695 and BG04_RS18300

16. L-threonine-O-3-phosphate carboxy-lyase, EC 4.1.1.81
   H+ + L-Threonine phosphate -> CO2 + (R)-1-Aminopropan-2-yl phosphate  (cytosol)
   Genes: BG04_RS21250

17. adenosylcobyric acid:(R)-1-aminopropan-2-yl phosphate ligase, EC 6.3.1.10
   ATP + (R)-1-Aminopropan-2-yl phosphate + Adenosylcobyric acid <-> ADP + Phosphate + H+ + Adenosyl cobinamide phosphate  (cytosol)
   Genes: BG04_RS21245

18. Adenosyl cobinamide kinase, EC 2.7.1.156
   ATP + Adenosyl cobinamide <-> ADP + H+ + Adenosyl cobinamide phosphate  (cytosol)
   Genes: BG04_RS21255

19. Adenosyl cobinamide phosphate guanyltransferase, EC 2.7.7.62
   GTP + Adenosyl cobinamide phosphate <-> PPi + H+ + Adenosylcobinamide-GDP  (cytosol)
   Genes: BG04_RS21255

20. Adenosylcobalamin 5'-phosphate synthase, EC 2.7.8.26
   alpha-Ribazole + Adenosylcobinamide-GDP <-> H+ + GMP + Calomide  (cytosol)
   Genes: BG04_RS21260

21. rxn04413, EC 2.7.1.156
   GTP + Adenosyl cobinamide <-> GDP + H+ + Adenosyl cobinamide phosphate  (cytosol)
   Genes: BG04_RS21255

22. (S)-4-Amino-5-oxopentanoate 4,5-aminomutase, EC 5.4.3.8
   5-Aminolevulinate <-> L-Glutamate1-semialdehyde  (cytosol)
   Genes: BG04_RS08460 and BG04_RS13560

23. L-glutamate-semialdehyde: NADP+ oxidoreductase(L-glutamyl-tRNA(Glu)-forming), EC 1.2.1.70
   NADPH + H+ + L-Glutamyl-tRNA-Glu <-> NADP + L-Glutamate1-semialdehyde + tRNA-Glu  (cytosol)
   Genes: BG04_RS08485

24. L-Glutamate:tRNA(Glu) ligase (AMP-forming), EC 6.1.1.17, 6.1.1.24
   ATP + L-Glutamate + tRNA-Glu -> PPi + AMP + H+ + L-Glutamyl-tRNA-Glu  (cytosol)
   Genes: BG04_RS12000

25. precorrin-8X methylmutase, EC 5.4.1.2, 5.4.99.60
   2 H+ + Cobalt-precorrin 8 <-> Cobyrinate  (cytosol)
   Genes: BG04_RS24965

26. cob(II)yrinic acid-a,c-diamide:FMN oxidoreductase, EC 1.16.8.1
   FMNH2 + 2 Cob(II)yrinate diamide <-> FMN + 3 H+ + 2 Cob(I)yrinate diamide  (cytosol)
   Genes: BG04_RS16290

27. ATP:cob(I)yrinic acid-a,c-diamide Cobeta-adenosyltransferase, EC 2.5.1.17
   ATP + H+ + Cob(I)yrinate diamide <-> Triphosphate + Adenosyl cobyrinate diamide  (cytosol)
   Genes: BG04_RS24920

28. ATP:cobinamide Cobeta-adenosyltransferase, EC 2.5.1.17
   ATP + H+ + Cobinamide <-> Triphosphate + Adenosyl cobinamide  (cytosol)
   Genes: BG04_RS24920

29. adenosylcobinamide amidohydrolase, EC 3.5.1.90
   1-Aminopropan-2-ol + Adenosylcobyric acid <-> H2O + Adenosyl cobinamide  (cytosol)
   Genes: BG04_RS21240

30. adenosylcobyric acid:(R)-1-aminopropan-2-ol ligase (ADP-forming), EC 6.3.1.10
   ATP + 1-Aminopropan-2-ol + Adenosylcobyric acid <-> ADP + Phosphate + H+ + Adenosyl cobinamide  (cytosol)
   Genes: BG04_RS21245

31. adenosylcobyric acid synthase (glutamine-hydrolysing), EC 6.3.5.10
   4 H2O + 4 ATP + 4 L-Glutamine + Adenosyl cobyrinate diamide <-> 4 ADP + 4 Phosphate + 4 L-Glutamate + 4 H+ + Adenosylcobyric acid  (cytosol)
   Genes: BG04_RS26850

32. Fe(II):oxygen oxidoreductase, EC 1.16.3.1
   O2 + 4 H+ + 4 Fe2+ <-> 2 H2O + 4 fe3  (cytosol)
   Genes: BG04_RS27100 and BG04_RS09400

33. Nicotinate-nucleotide:dimethylbenzimidazole phospho-D-ribosyltransferase, EC 2.4.2.21
   Nicotinate ribonucleotide + Dimethylbenzimidazole <-> H+ + Niacin + alpha-Ribazole 5'-phosphate  (cytosol)
   Genes: BG04_RS27355

34. alpha-ribazole 5-phosphate phosphatase, EC 3.1.3.73
   H2O + alpha-Ribazole 5'-phosphate -> Phosphate + alpha-Ribazole  (cytosol)
   Genes: BG04_RS21265

35. Precorrin 8X 11,12-methylmutase, EC 5.4.1.2, 5.4.99.61
   3 H+ + Precorrin 8 <-> Hydrogenobyrinate  (cytosol)
   Genes: BG04_RS24965

36. S-Adenosyl-L-methionine:uroporphyrin-III C-methyltransferase, EC 1.3.1.76
   NAD + Precorrin 2 -> NADH + 2 H+ + Sirohydrochlorin  (cytosol)

37. sirohydrochlorin cobalt-lyase, EC 4.99.1.3
   Co2+ + Sirohydrochlorin <-> 2 H+ + Cobalt-precorrin 2  (cytosol)
   Genes: BG04_RS24975

38. S-Adenosyl-L-methionine:uroporphyrin-III C-methyltransferase, EC 4.99.1.4
   Sirohydrochlorin + Fe2+ -> 2 H+ + Siroheme  (cytosol)